A KEGG organism pathway
Organism: Cutibacterium acnes C1 (Prokaryotes > Bacteria > Actinomycetota > Cutibacterium) (part 4 of 6)
Projected from a reference pathway through KEGG orthologs, so not all of it need apply to this organism.

Further reactions:
Ultra-long-chain di-unsaturated trans-2-enoyl-[acyl-carrier protein] <=> Ultra-long-chain di-unsaturated acyl-[acyl-carrier protein]. Ultra-long-chain di-unsaturated acyl-[acyl-carrier protein] + NAD+ <=> Ultra-long-chain di-unsaturated trans-2-enoyl-[acyl-carrier protein] + NADH + H+ (R13273, EC 1.3.1.118). Catalysed by meromycolic acid enoyl-[acyl-carrier protein] reductase: PAC1_08060.
Pyruvate <=> Phosphoenolpyruvate. ATP + Pyruvate + Orthophosphate <=> AMP + Phosphoenolpyruvate + Diphosphate (R00206, EC 2.7.9.1). Catalysed by pyruvate, orthophosphate dikinase: PAC1_10445.
(2S)-Ethylmalonyl-CoA <=> (2R)-Ethylmalonyl-CoA (R09979, EC 5.1.99.1). Catalysed by methylmalonyl-CoA/ethylmalonyl-CoA epimerase: PAC1_05785.
2-Oxoglutarate <=> L-Glutamate. L-Glutamate + NADP+ + H2O <=> 2-Oxoglutarate + Ammonia + NADPH + H+ (R00248, EC 1.4.1.13, 1.4.1.4). Catalysed by glutamate dehydrogenase (NADP+): PAC1_07965; glutamate synthase (NADPH) large chain: PAC1_05935; glutamate synthase (NADPH) small chain: PAC1_05940.
D-Erythrose 4-phosphate + Glycerone phosphate <=> Sedoheptulose 1,7-bisphosphate. Sedoheptulose 1,7-bisphosphate <=> Glycerone phosphate + D-Erythrose 4-phosphate (R01829, EC 4.1.2.13). Catalysed by fructose-bisphosphate aldolase, class I: PAC1_10325; fructose-bisphosphate aldolase, class II: PAC1_10265.
5'-Methylthioadenosine <=> 5-Methylthio-D-ribose. 5'-Methylthioadenosine + H2O <=> Adenine + 5-Methylthio-D-ribose (R01401, EC 3.2.2.9). Catalysed by adenosylhomocysteine nucleosidase: PAC1_05720.
5'-Methylthioadenosine <=> S-Methyl-5-thio-D-ribose 1-phosphate. 5'-Methylthioadenosine + Orthophosphate <=> Adenine + S-Methyl-5-thio-D-ribose 1-phosphate (R01402, EC 2.4.2.28). Catalysed by purine-nucleoside/S-methyl-5'-thioadenosine phosphorylase / adenosine deaminase: PAC1_04110.
Dolichyl phosphate D-mannose + [Protein]-L-serine <=> (Man)1 (Ser/Thr)1. Dolichyl phosphate D-mannose + [Protein]-L-serine <=> Dolichyl phosphate + G13027 (R07620, EC 2.4.1.109). Catalysed by dolichyl-phosphate-mannose-protein mannosyltransferase: PAC1_02710.
5-Oxopentanoate <=> Glutarate. 5-Oxopentanoate + NAD+ + H2O <=> Glutarate + NADH + H+ (R02401, EC 1.2.1.20). Catalysed by succinate-semialdehyde dehydrogenase / glutarate-semialdehyde dehydrogenase: PAC1_00390.
L-2-Aminoadipate <=> 2-Oxoadipate. L-2-Aminoadipate + 2-Oxoglutarate <=> 2-Oxoadipate + L-Glutamate (R01939, EC 2.6.1.39). Catalysed by 2-aminoadipate transaminase: PAC1_11935.
Hydroxypyruvate <=> D-Glycerate. D-Glycerate + NAD+ <=> Hydroxypyruvate + NADH + H+ (R01388, EC 1.1.1.26). Catalysed by glyoxylate reductase: PAC1_11480.
D-Glycerate <=> 2-Phospho-D-glycerate. D-Glycerate + ATP <=> 2-Phospho-D-glycerate + ADP (R08572, EC 2.7.1.165). Catalysed by glycerate 2-kinase: PAC1_11720.
Glyoxylate + L-Glutamate <=> 2-Oxoglutarate + Glycine. Glycine + 2-Oxoglutarate <=> Glyoxylate + L-Glutamate (R00372, EC 2.6.1.-). Catalysed by 2-aminoadipate transaminase: PAC1_11935.
Glyoxylate <=> Glycine. L-Alanine + Glyoxylate <=> Pyruvate + Glycine (R00369, EC 2.6.1.-). Catalysed by 2-aminoadipate transaminase: PAC1_11935.
Malonyl-[acp] methyl ester <=> 3-Ketoglutaryl-[acp] methyl ester. Malonyl-[acp] methyl ester + Malonyl-[acyl-carrier protein] <=> 3-Ketoglutaryl-[acp] methyl ester + CO2 + Acyl-carrier protein (R10115, EC 2.3.1.179). Catalysed by 3-oxoacyl-[acyl-carrier-protein] synthase II: PAC1_05170.
3-Ketoglutaryl-[acp] methyl ester <=> 3-Hydroxyglutaryl-[acp] methyl ester. 3-Ketoglutaryl-[acp] methyl ester + NADPH + H+ <=> 3-Hydroxyglutaryl-[acp] methyl ester + NADP+ (R10116, EC 1.1.1.100). Catalysed by 3-oxoacyl-[acyl-carrier protein] reductase: PAC1_09310.
Glutaryl-[acp] methyl ester <=> 3-Ketopimeloyl-[acp] methyl ester. Glutaryl-[acp] methyl ester + Malonyl-[acyl-carrier protein] <=> 3-Ketopimeloyl-[acp] methyl ester + CO2 + Acyl-carrier protein (R10119, EC 2.3.1.179). Catalysed by 3-oxoacyl-[acyl-carrier-protein] synthase II: PAC1_05170.
3-Ketopimeloyl-[acp] methyl ester <=> 3-Hydroxypimeloyl-[acp] methyl ester. 3-Ketopimeloyl-[acp] methyl ester + NADPH + H+ <=> 3-Hydroxypimeloyl-[acp] methyl ester + NADP+ (R10120, EC 1.1.1.100). Catalysed by 3-oxoacyl-[acyl-carrier protein] reductase: PAC1_09310.
2-Methoxy-6-all-trans-polyprenyl-1,4-benzoquinol <=> 5-Methoxy-2-methyl-3-(all-trans-polyprenyl)benzene-1,4-diol. S-Adenosyl-L-methionine + 2-Methoxy-6-all-trans-polyprenyl-1,4-benzoquinol <=> S-Adenosyl-L-homocysteine + 5-Methoxy-2-methyl-3-(all-trans-polyprenyl)benzene-1,4-diol (R09737, EC 2.1.1.201). Catalysed by demethylmenaquinone methyltransferase / 2-methoxy-6-polyprenyl-1,4-benzoquinol methylase: ubiE.
UDP-glucose <=> UDP-glucuronate. UDP-glucose + H2O + 2 NAD+ <=> UDP-glucuronate + 2 NADH + 2 H+ (R00286, EC 1.1.1.22). Catalysed by UDPglucose 6-dehydrogenase: PAC1_03075.
beta-D-Glucuronoside <=> D-Glucuronate. H2O + beta-D-Glucuronoside <=> D-Glucuronate + Alcohol (R01478, EC 3.2.1.31). Catalysed by beta-glucuronidase: PAC1_11920.
Xylitol <=> D-Xylulose. Xylitol + NAD+ <=> D-Xylulose + NADH + H+ (R01896, EC 1.1.1.14). Catalysed by L-iditol 2-dehydrogenase: PAC1_04850.
trans-Cinnamate <=> cis-3-(3-Carboxyethenyl)-3,5-cyclohexadiene-1,2-diol. trans-Cinnamate + Oxygen + NADH + H+ <=> cis-3-(3-Carboxyethenyl)-3,5-cyclohexadiene-1,2-diol + NAD+ (R06783, EC 1.14.12.19). Catalysed by 3-phenylpropionate/trans-cinnamate dioxygenase ferredoxin component: PAC1_08130.
(GlcA)2 (GlcNAc)1 (S)1 <=> (GlcA)1 (GlcNAc)1 (S)1. G13040 + H2O <=> G09660 + D-Glucuronate (R07818, EC 3.2.1.31). Catalysed by beta-glucuronidase: PAC1_11920.
Nicotinate D-ribonucleotide <=> Deamino-NAD+. ATP + Nicotinate D-ribonucleotide <=> Diphosphate + Deamino-NAD+ (R03005, EC 2.7.7.18). Catalysed by nicotinate-nucleotide adenylyltransferase: PAC1_04470.
Deamino-NAD+ <=> NAD+. ATP + Deamino-NAD+ + L-Glutamine + H2O <=> AMP + Diphosphate + NAD+ + L-Glutamate (R00257, EC 6.3.5.1). Catalysed by NAD+ synthase (glutamine-hydrolysing): PAC1_11550.
(Z)-But-2-ene-1,2,3-tricarboxylate <=> (2S,3R)-3-Hydroxybutane-1,2,3-tricarboxylate. (2S,3R)-3-Hydroxybutane-1,2,3-tricarboxylate <=> (Z)-But-2-ene-1,2,3-tricarboxylate + H2O (R04425, EC 4.2.1.99). Catalysed by aconitate hydratase A / 2-methylisocitrate dehydratase: PAC1_05565.
L-Leucine <=> 4-Methyl-2-oxopentanoate. L-Leucine + 2-Oxoglutarate <=> 4-Methyl-2-oxopentanoate + L-Glutamate (R01090, EC 2.6.1.42). Catalysed by branched-chain amino acid aminotransferase: PAC1_07185.
4-Methyl-2-oxopentanoate + Thiamin diphosphate <=> 3-Methyl-1-hydroxybutyl-ThPP + CO2 (R07601, EC 1.2.4.4). Catalysed by 2-oxoisovalerate dehydrogenase E1 component subunit alpha: PAC1_10600; 2-oxoisovalerate dehydrogenase E1 component subunit beta: PAC1_10595.
3-Methyl-1-hydroxybutyl-ThPP + Enzyme N6-(lipoyl)lysine <=> [Dihydrolipoyllysine-residue (2-methylpropanoyl)transferase] S-(3-methylbutanoyl)dihydrolipoyllysine + Thiamin diphosphate (R07602, EC 1.2.4.4). Catalysed by 2-oxoisovalerate dehydrogenase E1 component subunit alpha: PAC1_10600; 2-oxoisovalerate dehydrogenase E1 component subunit beta: PAC1_10595.
[Dihydrolipoyllysine-residue (2-methylpropanoyl)transferase] S-(3-methylbutanoyl)dihydrolipoyllysine <=> 3-Methylbutanoyl-CoA + Enzyme N6-(dihydrolipoyl)lysine. 3-Methylbutanoyl-CoA + Enzyme N6-(dihydrolipoyl)lysine <=> CoA + [Dihydrolipoyllysine-residue (2-methylpropanoyl)transferase] S-(3-methylbutanoyl)dihydrolipoyllysine (R04097, EC 2.3.1.168). Catalysed by 2-oxoisovalerate dehydrogenase E2 component (dihydrolipoyl transacylase): PAC1_10590.
Anthraniloyl-CoA <=> 2-Methylquinolin-4-ol. Anthraniloyl-CoA + 2 Malonyl-CoA <=> 2-Methylquinolin-4-ol + 3 CO2 + 3 CoA (R12049, EC 2.3.1.-). Catalysed by acyl carrier protein: PAC1_05175.
Indoleglycerol phosphate <=> Indole. Indoleglycerol phosphate <=> Indole + D-Glyceraldehyde 3-phosphate (R02340, EC 4.2.1.20). Catalysed by tryptophan synthase alpha chain: PAC1_05925; tryptophan synthase beta chain: PAC1_05920.
2-Dehydropantoate <=> (R)-Pantoate. (R)-Pantoate + NADP+ <=> 2-Dehydropantoate + NADPH + H+ (R02472, EC 1.1.1.169). Catalysed by 2-dehydropantoate 2-reductase: PAC1_05190.
Nitric oxide <=> Nitrous oxide. 2 Nitric oxide + 2 Ferrocytochrome c + 2 H+ <=> Nitrous oxide + 2 Ferricytochrome c + H2O (R00294, EC 1.7.2.5). Catalysed by nitric oxide reductase subunit B: PAC1_10095.
Acetate <=> Acetyl-CoA. ATP + Acetate + CoA <=> AMP + Diphosphate + Acetyl-CoA (R00235, EC 6.2.1.1). Catalysed by acetyl-CoA synthetase: PAC1_04810.
2-Oxo-3-hydroxy-4-phosphobutanoate <=> O-Phospho-4-hydroxy-L-threonine. O-Phospho-4-hydroxy-L-threonine + 2-Oxoglutarate <=> 2-Oxo-3-hydroxy-4-phosphobutanoate + L-Glutamate (R05085, EC 2.6.1.52). Catalysed by phosphoserine aminotransferase: PAC1_02480.
L-Serine <=> O-Phospho-L-serine. ATP + L-Serine <=> ADP + O-Phospho-L-serine (R12344, EC 2.7.1.225). Catalysed by L-serine kinase (ATP) / ParB family transcriptional regulator, heme-responsive regulator: PAC1_06780.
O-Phospho-L-serine <=> N-[(2S)-2-Amino-2-carboxyethyl]-L-glutamate. O-Phospho-L-serine + L-Glutamate <=> N-[(2S)-2-Amino-2-carboxyethyl]-L-glutamate + Orthophosphate (R11705, EC 2.5.1.140). Catalysed by N-(2-amino-2-carboxyethyl)-L-glutamate synthase: PAC1_06770.
Thiamin monophosphate <=> Thiamine. Thiamin monophosphate + H2O <=> Thiamine + Orthophosphate (R02135, EC 3.1.3.100). Catalysed by ribosome biogenesis GTPase / thiamine phosphate phosphatase: PAC1_06625.
3-Ureidopropionate <=> beta-Alanine. 3-Ureidopropionate + H2O <=> beta-Alanine + CO2 + Ammonia (R00905, EC 3.5.1.6). Catalysed by beta-ureidopropionase / N-carbamoyl-L-amino-acid hydrolase: PAC1_11020.
(R)-3-Ureidoisobutyrate <=> (R)-3-Amino-2-methylpropanoate. (R)-3-Ureidoisobutyrate + H2O <=> (R)-3-Amino-2-methylpropanoate + CO2 + Ammonia (R04666, EC 3.5.1.6). Catalysed by beta-ureidopropionase / N-carbamoyl-L-amino-acid hydrolase: PAC1_11020.
Pimelate <=> Pimeloyl-CoA. ATP + Pimelate + CoA <=> AMP + Diphosphate + Pimeloyl-CoA (R03209, EC 6.2.1.14). Catalysed by 6-carboxyhexanoate--CoA ligase: PAC1_09540.
(Gal)1 (GlcNAc)2 (S)1 <=> (Gal)1 (GlcNAc)1 (S)1. G13074 + H2O <=> G01391 + N-Acetyl-D-glucosamine (R07809, EC 3.2.1.52). Catalysed by hexosaminidase: PAC1_00320.
(Gal)1 (GlcNAc)2 (S)2 <=> (Gal)1 (GlcNAc)1 (S)1. G13073 + H2O <=> G01391 + N-Acetyl-D-glucosamine 6-sulfate (R07810, EC 3.2.1.52). Catalysed by hexosaminidase: PAC1_00320.
Ammonia <=> L-Glutamine. ATP + L-Glutamate + Ammonia <=> ADP + Orthophosphate + L-Glutamine (R00253, EC 6.3.1.2). Catalysed by glutamine synthetase: PAC1_03450, PAC1_03485.
Very-long-chain acyl-CoA <=> Very-long-chain alpha-carboxyacyl-CoA. ATP + Very-long-chain acyl-CoA + HCO3- <=> ADP + Orthophosphate + Very-long-chain alpha-carboxyacyl-CoA (R13256, EC 6.4.1.-). Catalysed by acetyl-CoA/propionyl-CoA/long-chain acyl-CoA carboxylase, biotin carboxylase, biotin carboxyl carrier protein: PAC1_08845; propionyl-CoA/long-chain acyl-CoA carboxylase carboxyl transferase subunit: PAC1_08780.
(2R)-3-Sulfolactate <=> 3-Sulfopyruvate. (2R)-3-Sulfolactate + NAD+ <=> 3-Sulfopyruvate + NADH + H+ (R07136, EC 1.1.1.37). Catalysed by malate dehydrogenase: PAC1_08950.
3-Oxopropanoate <=> Acetyl-CoA. 3-Oxopropanoate + CoA + NAD+ <=> Acetyl-CoA + CO2 + NADH + H+ (R00705, EC 1.2.1.18, 1.2.1.27). Catalysed by malonate-semialdehyde dehydrogenase (acetylating) / methylmalonate-semialdehyde dehydrogenase: PAC1_02350.
3-Oxopropanoate <=> Acetyl-CoA. 3-Oxopropanoate + CoA + NADP+ <=> Acetyl-CoA + CO2 + NADPH + H+ (R00706, EC 1.2.1.18). Catalysed by malonate-semialdehyde dehydrogenase (acetylating) / methylmalonate-semialdehyde dehydrogenase: PAC1_02350.
D-Galacturonate <=> D-Tagaturonate (R01983, EC 5.3.1.12). Catalysed by glucuronate isomerase: PAC1_11885.
L-Serine <=> Pyruvate. L-Serine <=> Pyruvate + Ammonia (R00220, EC 4.3.1.17). Catalysed by L-serine dehydratase: PAC1_02015.
8-Amino-7-(carboxyamino)nonanoate <=> Dethiobiotin. 8-Amino-7-(carboxyamino)nonanoate + ATP <=> Dethiobiotin + ADP + Orthophosphate (R12934, EC 6.3.3.3). Catalysed by dethiobiotin synthetase: PAC1_05100.
D-Glucose 1-phosphate <=> dTDP-glucose. dTTP + D-Glucose 1-phosphate <=> Diphosphate + dTDP-glucose (R02328, EC 2.7.7.24). Catalysed by glucose-1-phosphate thymidylyltransferase: PAC1_11670.
UDP-2-acetamido-3-amino-2,3-dideoxy-alpha-D-glucuronate <=> UDP-2,3-diacetamido-2,3-dideoxy-alpha-D-glucuronate. Acetyl-CoA + UDP-2-acetamido-3-amino-2,3-dideoxy-alpha-D-glucuronate <=> CoA + UDP-2,3-diacetamido-2,3-dideoxy-alpha-D-glucuronate (R10100, EC 2.3.1.201). Catalysed by UDP-2-acetamido-3-amino-2,3-dideoxy-glucuronate N-acetyltransferase: PAC1_00730.
Decaprenol phosphate + UDP-N-acetyl-D-glucosamine <=> GlcNAc-pyrophosphoryldecaprenol. UDP-N-acetyl-D-glucosamine + Decaprenol phosphate <=> UMP + GlcNAc-pyrophosphoryldecaprenol (R12075, EC 2.7.8.35). Catalysed by UDP-GlcNAc:undecaprenyl-phosphate/decaprenyl-phosphate GlcNAc-1-phosphate transferase: PAC1_06525.
N-Acetyl-alpha-D-galactosamine 1-phosphate <=> UDP-N-acetyl-D-galactosamine. UTP + N-Acetyl-alpha-D-galactosamine 1-phosphate <=> Diphosphate + UDP-N-acetyl-D-galactosamine (R10183, EC 2.7.7.83). Catalysed by UDP-N-acetylglucosamine/UDP-N-acetylgalactosamine diphosphorylase: PAC1_04870.
N-Acetylputrescine <=> N4-Acetylaminobutanal. N-Acetylputrescine + H2O + Oxygen <=> N4-Acetylaminobutanal + Ammonia + Hydrogen peroxide (R04025, EC 1.4.3.4). Catalysed by monoamine oxidase: PAC1_01340.
L-Arginine <=> Guanidinoacetate. L-Arginine + Glycine <=> L-Ornithine + Guanidinoacetate (R00565, EC 2.1.4.1). Catalysed by glycine amidinotransferase: PAC1_03290.
(R)-2-Methylmalate <=> 2-Methylmaleate. (R)-2-Methylmalate <=> 2-Methylmaleate + H2O (R03896, EC 4.2.1.35). Catalysed by 3-isopropylmalate/(R)-2-methylmalate dehydratase small subunit: PAC1_07150.
2-Methylmaleate <=> D-erythro-3-Methylmalate. 2-Methylmaleate + H2O <=> D-erythro-3-Methylmalate (R03898, EC 4.2.1.35). Catalysed by 3-isopropylmalate/(R)-2-methylmalate dehydratase small subunit: PAC1_07150.
1-Acyl-sn-glycerol 3-phosphate <=> Phosphatidate. Phosphatidate + CoA <=> 1-Acyl-sn-glycerol 3-phosphate + Acyl-CoA (R02241, EC 2.3.1.51). Catalysed by 1-acyl-sn-glycerol-3-phosphate acyltransferase: PAC1_03765, PAC1_07145, PAC1_11415.
(S)-1-Pyrroline-5-carboxylate <=> L-Proline. L-Proline + NAD+ <=> (S)-1-Pyrroline-5-carboxylate + NADH + H+ (R01248, EC 1.5.1.2). Catalysed by pyrroline-5-carboxylate reductase: PAC1_01650.
Phenylpyruvate <=> L-Phenylalanine. L-Phenylalanine + 2-Oxoglutarate <=> Phenylpyruvate + L-Glutamate (R00694, EC 2.6.1.9). Catalysed by histidinol-phosphate aminotransferase: PAC1_00165, PAC1_06030.
Succinate semialdehyde <=> Succinate. Succinate semialdehyde + NAD+ + H2O <=> Succinate + NADH + H+ (R00713, EC 1.2.1.16). Catalysed by succinate-semialdehyde dehydrogenase / glutarate-semialdehyde dehydrogenase: PAC1_00390.
Succinate semialdehyde <=> Succinate. Succinate semialdehyde + NADP+ + H2O <=> Succinate + NADPH + H+ (R00714, EC 1.2.1.16, 1.2.1.79). Catalysed by succinate-semialdehyde dehydrogenase / glutarate-semialdehyde dehydrogenase: PAC1_00390.
alpha-Isopropylmalate <=> 2-Isopropylmaleate + H2O (R03968, EC 4.2.1.33). Catalysed by 3-isopropylmalate/(R)-2-methylmalate dehydratase small subunit: PAC1_07150.
(2R,3S)-3-Isopropylmalate <=> 2-Isopropylmaleate + H2O (R04001, EC 4.2.1.33). Catalysed by 3-isopropylmalate/(R)-2-methylmalate dehydratase small subunit: PAC1_07150.
Phosphatidate <=> CDP-diacylglycerol. CTP + Phosphatidate <=> Diphosphate + CDP-diacylglycerol (R01799, EC 2.7.7.41). Catalysed by phosphatidate cytidylyltransferase: PAC1_07985.
Fe-coproporphyrin III <=> Heme. Fe-coproporphyrin III + 2 S-Adenosyl-L-methionine <=> Heme + 2 CO2 + 2 5'-Deoxyadenosine + 2 L-Methionine (R12002, EC 1.3.98.6). Catalysed by AdoMet-dependent heme synthase: PAC1_10610.
L-Ornithine <=> D-Ornithine (R00672, EC 5.1.1.12). Catalysed by ornithine racemase: PAC1_11640.
UDP-N-acetyl-alpha-D-glucosamine <=> UDP-N-acetyl-D-mannosamine (R00420, EC 5.1.3.14). Catalysed by UDP-N-acetylglucosamine 2-epimerase (non-hydrolysing): PAC1_00800.
Hexadecanoic acid <=> Palmitoyl-CoA. ATP + Hexadecanoic acid + CoA <=> AMP + Palmitoyl-CoA + Diphosphate (R01280, EC 6.2.1.3). Catalysed by long-chain-fatty-acid---CoA ligase: PAC1_08405, PAC1_11400.
Ubiquinone + NADH + H+ => Ubiquinol + NAD+. Ubiquinone + NADH + H+ + 4 H+ <=> Ubiquinol + NAD+ + 4 H+ (R11945, EC 7.1.1.2). Catalysed by NADH-quinone oxidoreductase subunit A: PAC1_09890; NADH-quinone oxidoreductase subunit B: PAC1_09720; NADH-quinone oxidoreductase subunit C: PAC1_09715; NADH-quinone oxidoreductase subunit E: PAC1_09870; NADH-quinone oxidoreductase subunit F: PAC1_09865; NADH-quinone oxidoreductase subunit G: PAC1_09860; NADH-quinone oxidoreductase subunit H: PAC1_09855; NADH-quinone oxidoreductase subunit I: PAC1_09710, PAC1_09850; NADH-quinone oxidoreductase subunit J: PAC1_09845; NADH-quinone oxidoreductase subunit K: PAC1_09840; NADH-quinone oxidoreductase subunit L: PAC1_09835; NADH-quinone oxidoreductase subunit M: PAC1_09830; NADH-quinone oxidoreductase subunit N: PAC1_09825.
D-Ribose 5-phosphate <=> 5-Phospho-alpha-D-ribose 1-diphosphate. ATP + D-Ribose 5-phosphate <=> AMP + 5-Phospho-alpha-D-ribose 1-diphosphate (R01049, EC 2.7.6.1). Catalysed by ribose-phosphate pyrophosphokinase: PAC1_02750.
D-Ribose 5-phosphate + D-Glyceraldehyde 3-phosphate + L-Glutamine <=> Pyridoxal phosphate. D-Ribose 5-phosphate + D-Glyceraldehyde 3-phosphate + L-Glutamine <=> Pyridoxal phosphate + L-Glutamate + 3 H2O + Orthophosphate (R10089, EC 4.3.3.6). Catalysed by pyridoxal 5'-phosphate synthase pdxS subunit: PAC1_05085; pyridoxal 5'-phosphate synthase pdxT subunit: PAC1_05090.
2-Oxoadipate <=> Glutaryl-CoA. 2-Oxoadipate + CoA + NAD+ <=> Glutaryl-CoA + CO2 + NADH + H+ (R01933, EC 1.2.1.-). Catalysed by dihydrolipoyl dehydrogenase: PAC1_06405.
Malonyl-[acyl-carrier protein] + Hexadecanoyl-[acp] <=> 3-Oxostearoyl-[acp]. Hexadecanoyl-[acp] + Malonyl-[acyl-carrier protein] <=> 3-Oxostearoyl-[acp] + Acyl-carrier protein + CO2 (R07762, EC 2.3.1.179). Catalysed by 3-oxoacyl-[acyl-carrier-protein] synthase II: PAC1_05170.
3-Oxostearoyl-[acp] <=> (3R)-3-Hydroxyoctadecanoyl-[acyl-carrier protein]. 3-Oxostearoyl-[acp] + NADPH + H+ <=> (3R)-3-Hydroxyoctadecanoyl-[acyl-carrier protein] + NADP+ (R07763, EC 1.1.1.100). Catalysed by 3-oxoacyl-[acyl-carrier protein] reductase: PAC1_09310.
Retinol <=> Retinal. Retinol + NAD+ <=> Retinal + NADH + H+ (R02124, EC 1.1.1.1). Catalysed by alcohol dehydrogenase, propanol-preferring: PAC1_02795.
CoA <=> Acyl-carrier protein. CoA + Apo-[acyl-carrier protein] <=> Adenosine 3',5'-bisphosphate + Acyl-carrier protein (R01625, EC 2.7.8.7, 2.7.8.-). Catalysed by holo-[acyl-carrier protein] synthase: acpS (PAC1_09210); 4'-phosphopantetheinyl transferase: PAC1_06775.
Acetyl-CoA <=> Malonyl-CoA. Malonyl-CoA + Pyruvate <=> Acetyl-CoA + Oxaloacetate (R00353, EC 2.1.3.1). Catalysed by methylmalonyl-CoA carboxyltransferase 5S subunit: PAC1_10250; methylmalonyl-CoA carboxyltransferase 12S subunit: PAC1_10240, PAC1_10245; methylmalonyl-CoA carboxyltransferase 1.3S subunit: PAC1_10235.
Propanoyl-CoA <=> (S)-Methylmalonyl-CoA. (S)-Methylmalonyl-CoA + Pyruvate <=> Propanoyl-CoA + Oxaloacetate (R00930, EC 2.1.3.1). Catalysed by methylmalonyl-CoA carboxyltransferase 5S subunit: PAC1_10250.
Propanoyl-CoA <=> Enzyme N6-(S-propyldihydrolipoyl)lysine. Propanoyl-CoA + Enzyme N6-(dihydrolipoyl)lysine <=> CoA + Enzyme N6-(S-propyldihydrolipoyl)lysine (R10998, EC 2.3.1.168). Catalysed by 2-oxoisovalerate dehydrogenase E2 component (dihydrolipoyl transacylase): PAC1_10590.
Fumarate <=> L-Aspartate. L-Aspartate <=> Fumarate + Ammonia (R00490, EC 4.3.1.1). Catalysed by aspartate ammonia-lyase: aspA (PAC1_00485).
L-Glutamate <=> L-Glutamine. L-Glutamine + H2O <=> L-Glutamate + Ammonia (R00256, EC 3.5.1.2, 6.3.5.5). Catalysed by carbamoyl-phosphate synthase large subunit: carB; carbamoyl-phosphate synthase small subunit: PAC1_05250; phosphoribosylformylglycinamidine synthase subunit PurQ / glutaminase: PAC1_10150.
L-Glutamate <=> D-Glutamate (R00260, EC 5.1.1.3). Catalysed by glutamate racemase: PAC1_08615.
2-Oxoglutarate <=> L-Glutamate. 2 L-Glutamate + NADP+ <=> L-Glutamine + 2-Oxoglutarate + NADPH + H+ (R00114, EC 1.4.1.13). Catalysed by glutamate synthase (NADPH) large chain: PAC1_05935; glutamate synthase (NADPH) small chain: PAC1_05940.
L-Glutamate <=> (S)-1-Pyrroline-5-carboxylate. (S)-1-Pyrroline-5-carboxylate + NAD+ + 2 H2O <=> L-Glutamate + NADH + H+ (R00707, EC 1.2.1.88). Catalysed by RHH-type transcriptional regulator, proline utilization regulon repressor / proline dehydrogenase / delta 1-pyrroline-5-carboxylate dehydrogenase: PAC1_03230.
2-Oxoglutarate <=> L-Glutamate. L-Glutamate + NAD+ + H2O <=> 2-Oxoglutarate + Ammonia + NADH + H+ (R00243, EC 1.4.1.2). Catalysed by glutamate dehydrogenase: PAC1_06960.
L-erythro-4-Hydroxyglutamate <=> L-1-Pyrroline-3-hydroxy-5-carboxylate. L-1-Pyrroline-3-hydroxy-5-carboxylate + NAD+ + 2 H2O <=> L-erythro-4-Hydroxyglutamate + NADH + H+ (R04444, EC 1.2.1.88). Catalysed by RHH-type transcriptional regulator, proline utilization regulon repressor / proline dehydrogenase / delta 1-pyrroline-5-carboxylate dehydrogenase: PAC1_03230.
L-erythro-4-Hydroxyglutamate <=> L-1-Pyrroline-3-hydroxy-5-carboxylate. L-1-Pyrroline-3-hydroxy-5-carboxylate + NADP+ + 2 H2O <=> L-erythro-4-Hydroxyglutamate + NADPH + H+ (R04445, EC 1.2.1.88). Catalysed by RHH-type transcriptional regulator, proline utilization regulon repressor / proline dehydrogenase / delta 1-pyrroline-5-carboxylate dehydrogenase: PAC1_03230.
L-erythro-4-Hydroxyglutamate <=> L-4-Hydroxyglutamate semialdehyde. L-erythro-4-Hydroxyglutamate + NADH + H+ <=> L-4-Hydroxyglutamate semialdehyde + NAD+ + H2O (R05051, EC 1.2.1.88). Catalysed by RHH-type transcriptional regulator, proline utilization regulon repressor / proline dehydrogenase / delta 1-pyrroline-5-carboxylate dehydrogenase: PAC1_03230.
Pyridoxine <=> Pyridoxine phosphate. ATP + Pyridoxine <=> ADP + Pyridoxine phosphate (R01909, EC 2.7.1.35). Catalysed by pyridoxine kinase: PAC1_06395, PAC1_08815.
Glycine <=> L-2-Amino-3-oxobutanoic acid. Acetyl-CoA + Glycine <=> CoA + L-2-Amino-3-oxobutanoic acid (R00371, EC 2.3.1.29). Catalysed by glycine C-acetyltransferase: PAC1_02050.
L-Threonine <=> L-2-Amino-3-oxobutanoic acid. L-Threonine + NAD+ <=> L-2-Amino-3-oxobutanoic acid + NADH + H+ (R01465, EC 1.1.1.103). Catalysed by threonine 3-dehydrogenase: tdh (PAC1_02045).
Ammonia <=> Carbamoyl phosphate. ATP + Ammonia + HCO3- <=> ADP + Carbamoyl phosphate + H2O (R00150, EC 2.7.2.2). Catalysed by carbamate kinase: PAC1_03035.
Acetate <=> Acetyl adenylate. ATP + Acetate <=> Diphosphate + Acetyl adenylate (R00316, EC 6.2.1.1). Catalysed by acetyl-CoA synthetase: PAC1_04810.
Acetyl adenylate <=> Acetyl-CoA. Acetyl adenylate + CoA <=> AMP + Acetyl-CoA (R00236, EC 6.2.1.1). Catalysed by acetyl-CoA synthetase: PAC1_04810.
Pyruvate <=> (R)-Lactate. (R)-Lactate + Acceptor <=> Pyruvate + Reduced acceptor (R00297, EC 1.1.99.6). Catalysed by D-lactate dehydrogenase: PAC1_04180.
Pyruvate <=> (S)-Lactate. (S)-Lactate + NAD+ <=> Pyruvate + NADH + H+ (R00703, EC 1.1.1.27). Catalysed by L-lactate dehydrogenase: PAC1_00065, PAC1_04695, PAC1_09985.
D-Alanine <=> D-Alanyl-D-alanine. ATP + 2 D-Alanine <=> ADP + Orthophosphate + D-Alanyl-D-alanine (R01150, EC 6.3.2.4). Catalysed by D-alanine-D-alanine ligase: PAC1_07140, PAC1_11940.
Pyruvate <=> Acetate. Pyruvate + Ubiquinone + H2O <=> Acetate + Ubiquinol + CO2 (R03145, EC 1.2.5.1). Catalysed by pyruvate dehydrogenase (quinone): PAC1_07745.
L-Cysteine + [Enzyme]-cysteine <=> [Enzyme]-S-sulfanylcysteine. [Enzyme]-cysteine + L-Cysteine <=> [Enzyme]-S-sulfanylcysteine + L-Alanine (R07460, EC 2.8.1.7). Catalysed by cysteine desulfurase: PAC1_05845.
Oxaloacetate <=> Phosphoenolpyruvate. Diphosphate + Oxaloacetate <=> Orthophosphate + Phosphoenolpyruvate + CO2 (R00346, EC 4.1.1.38). Catalysed by phosphoenolpyruvate carboxykinase (diphosphate): PAC1_11925.
Phosphoenolpyruvate <=> Pyruvate. Nucleoside triphosphate + Pyruvate <=> NDP + Phosphoenolpyruvate (R02320, EC 2.7.1.40). Catalysed by pyruvate kinase: PAC1_04145.
Glyoxylate <=> Glycolate. Glycolate + NAD+ <=> Glyoxylate + NADH + H+ (R00717, EC 1.1.1.26). Catalysed by glyoxylate reductase: PAC1_11480.
2-Oxoglutarate <=> Succinyl-CoA. 2-Oxoglutarate + CoA + NAD+ <=> Succinyl-CoA + CO2 + NADH + H+ (R08549, EC 1.2.1.105). Catalysed by dihydrolipoyl dehydrogenase: PAC1_06405; multifunctional 2-oxoglutarate metabolism enzyme: kgd.
D-Glutamate <=> D-Glutamine. D-Glutamine + H2O <=> D-Glutamate + Ammonia (R01579, EC 3.5.1.2). Catalysed by phosphoribosylformylglycinamidine synthase subunit PurQ / glutaminase: PAC1_10150.
(S)-Methylmalonate semialdehyde <=> Propanoyl-CoA. (S)-Methylmalonate semialdehyde + CoA + NAD+ <=> Propanoyl-CoA + CO2 + NADH + H+ (R00935, EC 1.2.1.27). Catalysed by malonate-semialdehyde dehydrogenase (acetylating) / methylmalonate-semialdehyde dehydrogenase: PAC1_02350.
2-Methylpropanoyl-CoA <=> [Dihydrolipoyllysine-residue (2-methylpropanoyl)transferase] S-(2-methylpropanoyl)dihydrolipoyllysine. 2-Methylpropanoyl-CoA + Enzyme N6-(dihydrolipoyl)lysine <=> CoA + [Dihydrolipoyllysine-residue (2-methylpropanoyl)transferase] S-(2-methylpropanoyl)dihydrolipoyllysine (R02662, EC 2.3.1.168). Catalysed by 2-oxoisovalerate dehydrogenase E2 component (dihydrolipoyl transacylase): PAC1_10590.
Maleylpyruvate <=> 3-Fumarylpyruvate (R03868, EC 5.2.1.4). Catalysed by maleylpyruvate isomerase: PAC1_04325.
Itaconate <=> Itaconyl-CoA. ATP + Itaconate + CoA <=> ADP + Orthophosphate + Itaconyl-CoA (R02404, EC 6.2.1.5). Catalysed by succinyl-CoA synthetase alpha subunit: PAC1_09020; succinyl-CoA synthetase beta subunit: sucC.
2-Deoxy-5-keto-D-gluconic acid 6-phosphate <=> 2-Deoxy-5-keto-D-gluconic acid. 2-Deoxy-5-keto-D-gluconic acid + ATP <=> 2-Deoxy-5-keto-D-gluconic acid 6-phosphate + ADP (R05661, EC 2.7.1.92). Catalysed by 5-dehydro-2-deoxygluconokinase: PAC1_02325.
D-Fructose 6-phosphate <=> D-Fructose 1,6-bisphosphate. Diphosphate + D-Fructose 6-phosphate <=> Orthophosphate + D-Fructose 1,6-bisphosphate (R00764, EC 2.7.1.90). Catalysed by diphosphate-dependent phosphofructokinase: PAC1_05705; ATP-dependent phosphofructokinase / diphosphate-dependent phosphofructokinase: PAC1_00465.
D-Ribulose 5-phosphate <=> D-Ribulose. ATP + D-Ribulose <=> ADP + D-Ribulose 5-phosphate (R01526, EC 2.7.1.16). Catalysed by L-ribulokinase: PAC1_11835.
GTP <=> Guanosine 3'-diphosphate 5'-triphosphate. ATP + GTP <=> AMP + Guanosine 3'-diphosphate 5'-triphosphate (R00429, EC 2.7.6.5). Catalysed by GTP diphosphokinase / guanosine-3',5'-bis(diphosphate) 3'-diphosphatase: PAC1_06095.
Guanosine 3'-diphosphate 5'-triphosphate <=> Guanosine 3',5'-bis(diphosphate). Guanosine 3'-diphosphate 5'-triphosphate + H2O <=> Guanosine 3',5'-bis(diphosphate) + Orthophosphate (R03409, EC 3.6.1.11, 3.6.1.40). Catalysed by exopolyphosphatase / guanosine-5'-triphosphate,3'-diphosphate pyrophosphatase: PAC1_02840.
Guanosine 3',5'-bis(diphosphate) <=> GDP. Guanosine 3',5'-bis(diphosphate) + H2O <=> GDP + Diphosphate (R00336, EC 3.1.7.2). Catalysed by GTP diphosphokinase / guanosine-3',5'-bis(diphosphate) 3'-diphosphatase: PAC1_06095.
GDP <=> GTP. GTP + Pyruvate <=> GDP + Phosphoenolpyruvate (R00430, EC 2.7.1.40). Catalysed by pyruvate kinase: PAC1_04145.
Guanosine <=> Guanine. Guanosine + H2O <=> Guanine + D-Ribose (R01677, EC 3.2.2.1). Catalysed by purine nucleosidase: PAC1_10510.
Guanine <=> GMP. GMP + Diphosphate <=> Guanine + 5-Phospho-alpha-D-ribose 1-diphosphate (R01229, EC 2.4.2.8). Catalysed by hypoxanthine phosphoribosyltransferase: PAC1_01380.
Xanthosine <=> Xanthine. Xanthosine + H2O <=> Xanthine + D-Ribose (R02143, EC 3.2.2.1). Catalysed by purine nucleosidase: PAC1_10510.
Xanthine <=> Xanthosine 5'-phosphate. Xanthosine 5'-phosphate + Diphosphate <=> Xanthine + 5-Phospho-alpha-D-ribose 1-diphosphate (R02142, EC 2.4.2.8). Catalysed by hypoxanthine phosphoribosyltransferase: PAC1_01380.

This pathway is Metabolic pathways - Cutibacterium acnes C1.
KEGG pathway pacc01100
